Terpenoid backbone biosynthesis - Aminobacter sp. Y103A
KEGG pathway amis00900
Organism: Aminobacter sp. Y103A (Prokaryotes > Bacteria > Alphaproteobacteria > Aminobacter)
Genes are placed on KEGG's reference pathway by orthology. The organism may not use every step.
Class: Metabolism > Metabolism of terpenoids and polyketides

Terpenoids, also known as isoprenoids, are a large class of natural products consisting of isoprene (C5) units. There are two biosynthetic pathways, the mevalonate pathway and the non-mevalonate pathway or the MEP/DOXP pathway, for the terpenoid building blocks: isopentenyl diphosphate (IPP) and dimethylallyl diphosphate (DMAPP). The action of prenyltransferases then generates higher-order building blocks: geranyl diphosphate (GPP), farsenyl diphosphate (FPP), and geranylgeranyl diphosphate (GGPP), which are the precursors of monoterpenoids (C10), sesquiterpenoids (C15), and diterpenoids (C20), respectively. Condensation of these building blocks gives rise to the precursors of sterols (C30) and carotenoids (C40). The MEP/DOXP pathway is absent in higher animals and fungi, but in green plants the MEP/DOXP and mevalonate pathways co-exist in separate cellular compartments. The MEP/DOXP pathway, operating in the plastids, is responsible for the formation of essential oil monoterpenes and linalyl acetate, some sesquiterpenes, diterpenes, and carotenoids and phytol. The mevalonate pathway, operating in the cytosol, gives rise to triterpenes, sterols, and most sesquiterpenes.

C10-C20 isoprenoid biosynthesis, bacteria (module M00364, complete in this genome)
Step 1: Dimethylallyl diphosphate + Isopentenyl diphosphate => Geranyl diphosphate. Dimethylallyl diphosphate + Isopentenyl diphosphate <=> Diphosphate + Geranyl diphosphate (R01658, EC 2.5.1.1). Catalysed by farnesyl diphosphate synthase: Amn_13080, Amn_49930.
Step 2: Geranyl diphosphate + Isopentenyl diphosphate => trans,trans-Farnesyl diphosphate. Geranyl diphosphate + Isopentenyl diphosphate <=> Diphosphate + trans,trans-Farnesyl diphosphate (R02003, EC 2.5.1.10). Catalysed by farnesyl diphosphate synthase: Amn_13080, Amn_49930.
Step 3: trans,trans-Farnesyl diphosphate + Isopentenyl diphosphate => Geranylgeranyl diphosphate. Reaction R02061. No gene is listed for this step.

C5 isoprenoid biosynthesis, non-mevalonate pathway (module M00096, partly present)
Step 1: D-Glyceraldehyde 3-phosphate + Pyruvate <=> 1-Deoxy-D-xylulose 5-phosphate. Pyruvate + D-Glyceraldehyde 3-phosphate <=> 1-Deoxy-D-xylulose 5-phosphate + CO2 (R05636, EC 2.2.1.7). Catalysed by 1-deoxy-D-xylulose-5-phosphate synthase: Amn_16090.
Step 2: 1-Deoxy-D-xylulose 5-phosphate => 2-C-Methyl-D-erythritol 4-phosphate. Reaction R05688. No gene is listed for this step.
Step 3: 2-C-Methyl-D-erythritol 4-phosphate => 4-(Cytidine 5'-diphospho)-2-C-methyl-D-erythritol. 2-C-Methyl-D-erythritol 4-phosphate + CTP <=> 4-(Cytidine 5'-diphospho)-2-C-methyl-D-erythritol + Diphosphate (R05633, EC 2.7.7.60). Catalysed by 2-C-methyl-D-erythritol 4-phosphate cytidylyltransferase / 2-C-methyl-D-erythritol 2,4-cyclodiphosphate synthase: Amn_26710.
Step 4: 4-(Cytidine 5'-diphospho)-2-C-methyl-D-erythritol => 2-Phospho-4-(cytidine 5'-diphospho)-2-C-methyl-D-erythritol. 4-(Cytidine 5'-diphospho)-2-C-methyl-D-erythritol + ATP <=> 2-Phospho-4-(cytidine 5'-diphospho)-2-C-methyl-D-erythritol + ADP (R05634, EC 2.7.1.148). Catalysed by 4-diphosphocytidyl-2-C-methyl-D-erythritol kinase: Amn_15700.
Step 5: 2-Phospho-4-(cytidine 5'-diphospho)-2-C-methyl-D-erythritol => 2-C-Methyl-D-erythritol 2,4-cyclodiphosphate. 2-Phospho-4-(cytidine 5'-diphospho)-2-C-methyl-D-erythritol <=> 2-C-Methyl-D-erythritol 2,4-cyclodiphosphate + CMP (R05637, EC 4.6.1.12). Catalysed by 2-C-methyl-D-erythritol 4-phosphate cytidylyltransferase / 2-C-methyl-D-erythritol 2,4-cyclodiphosphate synthase: Amn_26710.
Step 6: 2-C-Methyl-D-erythritol 2,4-cyclodiphosphate => 1-Hydroxy-2-methyl-2-butenyl 4-diphosphate. 2-C-Methyl-D-erythritol 2,4-cyclodiphosphate + 2 Reduced ferredoxin <=> 1-Hydroxy-2-methyl-2-butenyl 4-diphosphate + H2O + 2 Oxidized ferredoxin (R08689, EC 1.17.7.1). Catalysed by (E)-4-hydroxy-3-methylbut-2-enyl-diphosphate synthase: Amn_49980. Alternatively: 1-Hydroxy-2-methyl-2-butenyl 4-diphosphate + H2O + Oxidized flavodoxin <=> 2-C-Methyl-D-erythritol 2,4-cyclodiphosphate + Reduced flavodoxin (R10859, EC 1.17.7.3). Catalysed by (E)-4-hydroxy-3-methylbut-2-enyl-diphosphate synthase: Amn_49980.
Step 7: 1-Hydroxy-2-methyl-2-butenyl 4-diphosphate => Isopentenyl diphosphate. 1-Hydroxy-2-methyl-2-butenyl 4-diphosphate + 2 Reduced ferredoxin + 2 H+ <=> Isopentenyl diphosphate + 2 Oxidized ferredoxin + H2O (R05884, EC 1.17.7.4). Catalysed by 4-hydroxy-3-methylbut-2-en-1-yl diphosphate reductase: Amn_16250.
Step 8: Isopentenyl diphosphate <=> Dimethylallyl diphosphate (R01123, EC 5.3.3.2). Catalysed by isopentenyl-diphosphate Delta-isomerase: Amn_13110.

Further reactions
- Acetyl-CoA <=> Acetoacetyl-CoA. 2 Acetyl-CoA <=> CoA + Acetoacetyl-CoA (R00238, EC 2.3.1.9). Catalysed by acetyl-CoA C-acetyltransferase: Amn_09070, Amn_17200, Amn_27700, Amn_27980, Amn_48450, Amn_49870, Amn_pb02530.
- trans-Anhydromevalonate 5-phosphate => Isopentenyl phosphate. trans-Anhydromevalonate 5-phosphate <=> Isopentenyl phosphate + CO2 (R12895, EC 4.1.1.126). Catalysed by flavin prenyltransferase: Amn_14950.
- 1-Hydroxy-2-methyl-2-butenyl 4-diphosphate => Dimethylallyl diphosphate. Dimethylallyl diphosphate + 2 Oxidized ferredoxin + H2O <=> 1-Hydroxy-2-methyl-2-butenyl 4-diphosphate + 2 Reduced ferredoxin + 2 H+ (R08210, EC 1.17.7.4). Catalysed by 4-hydroxy-3-methylbut-2-en-1-yl diphosphate reductase: Amn_16250.
- trans,trans-Farnesyl diphosphate => di-trans,poly-cis-Undecaprenyl diphosphate. trans,trans-Farnesyl diphosphate + 8 Isopentenyl diphosphate <=> di-trans,poly-cis-Undecaprenyl diphosphate + 8 Diphosphate (R06447, EC 2.5.1.31). Catalysed by undecaprenyl diphosphate synthase: Amn_26330.
- trans,trans-Farnesyl diphosphate => all-trans-Octaprenyl diphosphate. trans,trans-Farnesyl diphosphate + 5 Isopentenyl diphosphate <=> all-trans-Octaprenyl diphosphate + 5 Diphosphate (R09248, EC 2.5.1.90). Catalysed by octaprenyl-diphosphate synthase: Amn_15750.

Modules complete in this genome
- C10-C20 isoprenoid biosynthesis, bacteria (M00364)
